# Cardiolipin Biosynthesis CL(20:2(11Z,14Z)/22:5(7Z,10Z,13Z,16Z,19Z)/14:0/22:5(4Z,7Z,10Z,13Z,16Z)) (SMP0254651)

Organism: Homo sapiens
Category: Metabolite Pathway / Metabolic

## Reactions among these elements
1. Dihydroxyacetone phosphate + NADH => Glycerol 3-phosphate + NAD; catalysed by Glycerol-3-phosphate dehydrogenase [NAD(+)], cytoplasmic (GPD1)
2. Eicosadienoyl-CoA + Glycerol 3-phosphate => Coenzyme A + LysoPA(20:2(11Z,14Z)/0:0); catalysed by Glycerol-3-phosphate acyltransferase (GPAM)
3. LysoPA(20:2(11Z,14Z)/0:0) + Clupanodonoyl-CoA => Coenzyme A + PA(20:2(11Z,14Z)/22:5(7Z,10Z,13Z,16Z,19Z)); catalysed by 1-Acyl-sn-glycerol-3-phosphate acyltransferase epsilon

## Proteins
Glycerol-3-phosphate dehydrogenase [NAD(+)], cytoplasmic (GPD1, P21695); 1-Acyl-sn-glycerol-3-phosphate acyltransferase epsilon (AGPAT5, Q9NUQ2); Phosphatidate cytidylyltransferase 2 (CDS2, O95674); CDP-diacylglycerol--glycerol-3-phosphate 3-phosphatidyltransferase, mitochondrial (PGS1, Q32NB8); Phosphatidylglycerophosphatase and protein-tyrosine phosphatase 1 (PTPMT1, Q8WUK0); Cardiolipin synthase (CRLS1, Q9UJA2); Glycerol-3-phosphate acyltransferase

## Genes in the diagram
GPAM

## Metabolites
Clupanodonoyl-CoA; Coenzyme A; Cytidine monophosphate; Cytidine triphosphate; Dihydroxyacetone phosphate; Eicosadienoyl-CoA; Glycerol 3-phosphate; Hydrogen Ion; LysoPA(20:2(11Z,14Z)/0:0); NAD; NADH; PA(20:2(11Z,14Z)/22:5(7Z,10Z,13Z,16Z,19Z)); PG(16:0/16:0); Phosphate; Pyrophosphate; Water

## Description
Cardiolipin (CL) is an important component of the inner mitochondrial membrane where it constitutes about 20% of the total lipid composition. It is essential for the optimal function of numerous enzymes that are involved in mitochondrial energy metabolism (Wikipedia). Cardiolipin biosynthesis occurs mainly in the mitochondria, but there also exists an alternative synthesis route for CDP-diacylglycerol that takes place in the endoplasmic reticulum. This second route may supplement this pathway. All membrane-localized enzymes are coloured dark green in the image. First, dihydroxyacetone phosphate (or glycerone phosphate) from glycolysis is used by the cytosolic enzyme glycerol-3-phosphate dehydrogenase [NAD(+)] to synthesize sn-glycerol 3-phosphate. Second, the mitochondrial outer membrane enzyme glycerol-3-phosphate acyltransferase esterifies an acyl-group to the sn-1 position of sn-glycerol 3-phosphate to form 1-acyl-sn-glycerol 3-phosphate (lysophosphatidic acid or LPA). Third, the enzyme 1-acyl-sn-glycerol-3-phosphate acyltransferase converts LPA into phosphatidic acid (PA or 1,2-diacyl-sn-glycerol 3-phosphate) by esterifying an acyl-group to the sn-2 position of the glycerol backbone. PA is then transferred to the inner mitochondrial membrane to continue cardiolipin synthesis. Fourth, magnesium-dependent phosphatidate cytidylyltransferase catalyzes the conversion of PA into CDP-diacylglycerol. Fifth, CDP-diacylglycerol--glycerol-3-phosphate 3-phosphatidyltransferase synthesizes phosphatidylglycerophosphate (PGP). Sixth, phosphatidylglycerophosphatase and protein-tyrosine phosphatase dephosphorylates PGP to form phosphatidylglycerol (PG). Last, cardiolipin synthase catalyzes the synthesis of cardiolipin by transferring a phosphatidyl group from a second CDP-diacylglycerol to PG. It requires a divalent metal cation cofactor.

## References
PMID 16678169, PMID 21173190, PMID 22409430, PMID 18238778, PMID 24549054, PMID 7772607, PMID 14702039, PMID 17974005